Lactobacillus plantarum strain RI-265 (Tjmoutinho/Lactobacillus): Lysine biosynthesis
Organism: Lactiplantibacillus plantarum
7 reactions and 4 genes.
The model file names no subsystems; reactions are grouped by the subsystem or pathway that their identifiers have in BiGG, VMH, KEGG or MetaCyc, so a group may be only a fragment of its pathway.

- H2O + N-acetyl-LL-2,6-diaminopimelate ⇌ Acetate + LL-2,6-Diaminopimelate in the cytosol. N6-Acetyl-LL-2,6-diaminoheptanedioate amidohydrolase (EC 3.5.1.47), encoded by 1590_._622_._peg_._592.
- LL-2,6-Diaminopimelate ⇌ meso-2,6-Diaminopimelate in the cytosol. LL-2,6-Diaminoheptanedioate 2-epimerase (EC 5.1.1.7), encoded by 1590_._622_._peg_._1893.
- H+ + meso-2,6-Diaminopimelate ⇌ CO2 + L-Lysine in the cytosol. meso-2,6-diaminoheptanedioate carboxy-lyase (L-lysine-forming) (EC 4.1.1.20), encoded by 1590_._622_._peg_._2309.
- ATP + meso-2,6-Diaminopimelate + UDP-N-acetylmuramoyl-L-alanyl-D-glutamate → ADP + Phosphate + H+ + UDP-N-acetylmuramoyl-L-alanyl-D-gamma-glutamyl-meso-2-6-diaminopimelate in the cytosol. UDP-N-acetylmuramoyl-L-alanyl-D-glutamate:(L)-meso-2,6-diaminoheptanedioate gamma-ligase (ADP-forming) (EC 6.3.2.13), no gene assigned.
- ATP + Ala-Ala + UDP-N-acetylmuramoyl-L-alanyl-D-gamma-glutamyl-meso-2-6-diaminopimelate → ADP + Phosphate + H+ + UDP-N-acetylmuramoyl-L-alanyl-D-glutamyl-6-carboxy-L-lysyl-D-alanyl- D-alanine in the cytosol. UDP-N-acetylmuramoyl-L-alanyl-D-glutamyl-meso-2,6-diaminoheptanedioate:D-alanyl-D-alanine ligase(ADP-forming) (EC 6.3.2.10, 6.3.2.15), no gene assigned.
- L-2-Amino-6-oxopimelate → H2O + H+ + tetrahydrodipicolinate in the cytosol. rxn03012 (EC 3.5.99.-), no gene assigned.
- H2O + Acetyl-CoA + tetrahydrodipicolinate ⇌ CoA + L-2-Acetamido-6-oxopimelate in the cytosol. Acetyl-CoA:L-2,3,4,5-tetrahydrodipicolinate N2-acetyltransferase (EC 2.3.1.89), encoded by 1590_._622_._peg_._593.